One subsystem of 1261066.4 (emmamglass/Gardnerella_Pangenome), a genome-scale metabolic model of Gardnerella vaginalis JCP8108: 5 reactions and 7 genes.
The model file names no subsystems; reactions are grouped by the subsystem or pathway that their identifiers have in BiGG, VMH, KEGG or MetaCyc, so a group may be only a fragment of its pathway.
The model names genes by KEGG entries, such as gvh:HMPREF9231_0240. These are probably homologs, not this organism's own genes.

1. Acetaldehyde Dehydrogenase (Acetylating), EC 1.2.1.10
   Acetaldehyde + NAD + CoA <-> NADH + Acetyl-CoA + H+  (cytosol)
   Genes: gvh:HMPREF9231_0240

2. Phenylpyruvate keto-enol-isomerase, EC 5.3.2.1
   Phenylpyruvate <-> enol-Phenylpyruvate  (cytosol)
   Genes: nop:Nos7524_1812

3. Phenylalanine Transaminase, EC 2.6.1.1, 2.6.1.5, 2.6.1.57
   L-Glutamate + Phenylpyruvate <-> 2-Oxoglutarate + L-Phenylalanine  (cytosol)
   Genes: gvh:HMPREF9231_0222

4. 2-phenylacetamide amidohydrolase, EC 3.5.1.4
   2-Phenylacetamide + H2O + H+ <-> NH3 + PACT  (cytosol)
   Genes: lagg:B0E33_10030 or vei:Veis_0353

5. Phenylacetate-Coa Ligase, EC 6.2.1.30
   PACT + ATP + CoA -> Phenylacetyl-CoA + PPi + AMP + 2 H+  (cytosol)
   Genes: dwd:DSCW_47150 or dov:DSCO28_35770

Genes: gvh:HMPREF9231_0240, dwd:DSCW_47150, dov:DSCO28_35770, nop:Nos7524_1812, gvh:HMPREF9231_0222, lagg:B0E33_10030, vei:Veis_0353

Subsystem: Phenylalanine metabolism